# Biotin metabolism - Wolbachia endosymbiont of Cruorifilaria tuberocauda
KEGG pathway wet00780
Organism: Wolbachia endosymbiont of Cruorifilaria tuberocauda (Prokaryotes > Bacteria > Alphaproteobacteria > Wolbachia)
The steps and any description are KEGG's general ones. This genome's genes are matched to them by orthology.
Class: Metabolism > Metabolism of cofactors and vitamins

Biotin (vitamin H or vitamin B7) is the essential cofactor of biotin-dependent carboxylases, such as pyruvate carboxylase and acetyl-CoA carboxylase. Mammals cannot synthesize biotin, while in bacteria, fungi, and plants it is synthesized from pimelate thioester through different pathways. In E. coli and many organisms, pimelate thioester is derived from malonyl-ACP. The pathway starts with the methylation to malonyl-ACP methyl ester, followed by the fatty acid chain elongation cycle to form pimeloyl-ACP methyl ester, which is then demethylated to form pimeloyl-ACP. Pimeloyl-ACP is converted to biotin through the final four steps in the biotin bicyclic ring assembly, which are conserved among biotin-producing organisms. In B. subtilis, biotin is derived from pimeloyl-ACP formed by oxidative cleavage of long-chain acyl-ACPs. Some bacteria synthesize biotin from pimeloyl-CoA derived from pimelate. Biotin is covalently attached to biotin-dependent carboxylase by biotin protein ligase, also known as holocarboxylase synthase in mammals, to form an active holocarboxylase. After degradation of the biotinylated carboxylase into biocytin, it is further degraded by biotinidase to release free biotin, which is recycled in holocarboxylase synthesis. Biotin is catabolized by beta-oxidation of the valeric acid side chain or oxidation of sulfur in the heterocyclic ring.

## Pimeloyl-ACP biosynthesis, BioC-BioH pathway, malonyl-ACP => pimeloyl-ACP (module M00572, partly present)
Step 1: Malonyl-[acyl-carrier protein] => Malonyl-[acp] methyl ester. Reaction R09543. No gene is listed for this step.
Step 2: Malonyl-[acp] methyl ester => 3-Ketoglutaryl-[acp] methyl ester. Malonyl-[acp] methyl ester + Malonyl-[acyl-carrier protein] <=> 3-Ketoglutaryl-[acp] methyl ester + CO2 + Acyl-carrier protein (R10115, EC 2.3.1.179). Catalysed by 3-oxoacyl-[acyl-carrier-protein] synthase II: fabF (GOY13_00380).
Step 3: 3-Ketoglutaryl-[acp] methyl ester => 3-Hydroxyglutaryl-[acp] methyl ester. 3-Ketoglutaryl-[acp] methyl ester + NADPH + H+ <=> 3-Hydroxyglutaryl-[acp] methyl ester + NADP+ (R10116, EC 1.1.1.100). Catalysed by 3-oxoacyl-[acyl-carrier protein] reductase: fabG (GOY13_02050).
Step 4: 3-Hydroxyglutaryl-[acp] methyl ester => Enoylglutaryl-[acp] methyl ester. 3-Hydroxyglutaryl-[acp] methyl ester <=> Enoylglutaryl-[acp] methyl ester + H2O (R10117, EC 4.2.1.59). Catalysed by 3-hydroxyacyl-[acyl-carrier-protein] dehydratase: fabZ (GOY13_00805).
Step 5: Enoylglutaryl-[acp] methyl ester => Glutaryl-[acp] methyl ester. Enoylglutaryl-[acp] methyl ester + NADPH + H+ <=> Glutaryl-[acp] methyl ester + NADP+ (R10118, EC 1.3.1.10). Catalysed by enoyl-[acyl-carrier protein] reductase I: GOY13_01150.
Step 6: Glutaryl-[acp] methyl ester => 3-Ketopimeloyl-[acp] methyl ester. Glutaryl-[acp] methyl ester + Malonyl-[acyl-carrier protein] <=> 3-Ketopimeloyl-[acp] methyl ester + CO2 + Acyl-carrier protein (R10119, EC 2.3.1.179). Catalysed by 3-oxoacyl-[acyl-carrier-protein] synthase II: fabF.
Step 7: 3-Ketopimeloyl-[acp] methyl ester => 3-Hydroxypimeloyl-[acp] methyl ester. 3-Ketopimeloyl-[acp] methyl ester + NADPH + H+ <=> 3-Hydroxypimeloyl-[acp] methyl ester + NADP+ (R10120, EC 1.1.1.100). Catalysed by 3-oxoacyl-[acyl-carrier protein] reductase: fabG.
Step 8: 3-Hydroxypimeloyl-[acp] methyl ester => Enoylpimeloyl-[acp] methyl ester. 3-Hydroxypimeloyl-[acp] methyl ester <=> Enoylpimeloyl-[acp] methyl ester + H2O (R10121, EC 4.2.1.59). Catalysed by 3-hydroxyacyl-[acyl-carrier-protein] dehydratase: fabZ.
Step 9: Enoylpimeloyl-[acp] methyl ester => Pimeloyl-[acyl-carrier protein] methyl ester. Enoylpimeloyl-[acp] methyl ester + NADPH + H+ <=> Pimeloyl-[acyl-carrier protein] methyl ester + NADP+ (R10122, EC 1.3.1.10). Catalysed by enoyl-[acyl-carrier protein] reductase I: GOY13_01150.
Step 10: Pimeloyl-[acyl-carrier protein] methyl ester => Pimeloyl-[acyl-carrier protein]. Reaction R09725. No gene is listed for this step.

## Further reactions
  Biotin => Biotinyl-5'-AMP. ATP + Biotin <=> Diphosphate + Biotinyl-5'-AMP (R01074, EC 6.3.4.15). Catalysed by BirA family transcriptional regulator, biotin operon repressor / biotin---[acetyl-CoA-carboxylase] ligase: GOY13_02805.
  Biotinyl-5'-AMP => Holo-[carboxylase]. Biotinyl-5'-AMP + Apo-[carboxylase] <=> AMP + Holo-[carboxylase] (R05145, EC 6.3.4.15). Catalysed by BirA family transcriptional regulator, biotin operon repressor / biotin---[acetyl-CoA-carboxylase] ligase: GOY13_02805.
